A KEGG organism pathway
Organism: Pseudomonas sp. KUIN-1 (Prokaryotes > Bacteria > other Gammaproteobacteria > Pseudomonas)
Genes are placed on KEGG's reference pathway by orthology. The organism may not use every step.

Reaction sequence 1
Step 1: Phosphatidate => CDP-diacylglycerol. CTP + Phosphatidate <=> Diphosphate + CDP-diacylglycerol (R01799, EC 2.7.7.41). Catalysed by phosphatidate cytidylyltransferase: KUIN1_14310.
Step 2: CDP-diacylglycerol => Phosphatidylserine. CDP-diacylglycerol + L-Serine <=> CMP + Phosphatidylserine (R01800, EC 2.7.8.8). Catalysed by CDP-diacylglycerol---serine O-phosphatidyltransferase: KUIN1_32000; CDP-diacylglycerol---serine O-phosphatidyltransferase: KUIN1_08660.
Step 3: Phosphatidylserine => Phosphatidylethanolamine. Phosphatidylserine <=> Phosphatidylethanolamine + CO2 (R02055, EC 4.1.1.65). Catalysed by phosphatidylserine decarboxylase: KUIN1_05700.

Further reactions
- 1,2-Diacyl-sn-glycerol => Phosphatidate. ATP + 1,2-Diacyl-sn-glycerol <=> ADP + Phosphatidate (R02240, EC 2.7.1.107). Catalysed by diacylglycerol kinase (ATP): KUIN1_14690.
- Phosphatidylcholine => 2-Acyl-sn-glycero-3-phosphocholine. Phosphatidylcholine + H2O <=> 2-Acyl-sn-glycero-3-phosphocholine + Fatty acid (R01316, EC 3.1.1.32). Catalysed by cGAMP-activated phospholipase: KUIN1_45170, KUIN1_01940.
- sn-Glycero-3-phosphocholine => sn-Glycerol 3-phosphate + Choline. sn-Glycero-3-phosphocholine + H2O <=> Choline + sn-Glycerol 3-phosphate (R01030, EC 3.1.4.46). Catalysed by glycerophosphoryl diester phosphodiesterase: KUIN1_18910, KUIN1_31980, KUIN1_45090.
- sn-Glycerol 3-phosphate <=> Glycerone phosphate. sn-Glycerol 3-phosphate + NAD+ <=> Glycerone phosphate + NADH + H+ (R00842, EC 1.1.1.94). Catalysed by glycerol-3-phosphate dehydrogenase (NAD(P)+): gpsA (KUIN1_20070).
- 1-Acyl-sn-glycerol 3-phosphate => Phosphatidate. Phosphatidate + CoA <=> 1-Acyl-sn-glycerol 3-phosphate + Acyl-CoA (R02241, EC 2.3.1.51). Catalysed by 1-acyl-sn-glycerol-3-phosphate acyltransferase: KUIN1_00090.
- sn-Glycerol 3-phosphate <=> Glycerone phosphate. sn-Glycerol 3-phosphate + NADP+ <=> Glycerone phosphate + NADPH + H+ (R00844, EC 1.1.1.94). Catalysed by glycerol-3-phosphate dehydrogenase (NAD(P)+): gpsA.
- sn-Glycerol 3-phosphate <=> Glycerone phosphate. sn-Glycerol 3-phosphate + FAD <=> Glycerone phosphate + FADH2 (R00848, EC 1.1.5.3). Catalysed by glycerol-3-phosphate dehydrogenase: KUIN1_38780.
- sn-Glycerol 3-phosphate => 1-Acyl-sn-glycerol 3-phosphate. sn-Glycerol 3-phosphate + Acyl-CoA <=> 1-Acyl-sn-glycerol 3-phosphate + CoA (R00851, EC 2.3.1.15). Catalysed by glycerol-3-phosphate O-acyltransferase: plsB (KUIN1_14110).
- sn-Glycerol 3-phosphate => 1-Acyl-sn-glycerol 3-phosphate. Acyl phosphate + sn-Glycerol 3-phosphate <=> 1-Acyl-sn-glycerol 3-phosphate + Orthophosphate (R12241, EC 2.3.1.275). Catalysed by acyl phosphate:glycerol-3-phosphate acyltransferase: plsY (KUIN1_46360).
- Phosphatidylserine => 2-Acyl-sn-glycero-3-phosphoserine. Phosphatidylserine + H2O <=> 2-Acyl-sn-glycero-3-phosphoserine + Fatty acid (R04034, EC 3.1.1.32). Catalysed by cGAMP-activated phospholipase: KUIN1_45170, KUIN1_01940.
- Ethanolamine <=> Acetaldehyde. Ethanolamine <=> Acetaldehyde + Ammonia (R00749, EC 4.3.1.7). Catalysed by ethanolamine ammonia-lyase large subunit: KUIN1_06420; ethanolamine ammonia-lyase small subunit: eutC (KUIN1_06410).
- sn-Glycero-3-phosphoethanolamine => Ethanolamine + sn-Glycerol 3-phosphate. sn-Glycero-3-phosphoethanolamine + H2O <=> Ethanolamine + sn-Glycerol 3-phosphate (R01470, EC 3.1.4.46). Catalysed by glycerophosphoryl diester phosphodiesterase: KUIN1_18910, KUIN1_31980, KUIN1_45090.
- Phosphatidylethanolamine => 2-Acyl-sn-glycero-3-phosphoethanolamine. Phosphatidylethanolamine + H2O <=> 2-Acyl-sn-glycero-3-phosphoethanolamine + Fatty acid (R02054, EC 3.1.1.32). Catalysed by cGAMP-activated phospholipase: KUIN1_45170, KUIN1_01940.
- CDP-diacylglycerol => Phosphatidylglycerophosphate. CDP-diacylglycerol + sn-Glycerol 3-phosphate <=> CMP + Phosphatidylglycerophosphate (R01801, EC 2.7.8.5). Catalysed by CDP-diacylglycerol---glycerol-3-phosphate 3-phosphatidyltransferase: KUIN1_28120.
- Phosphatidylglycerol => Cardiolipin. 2 Phosphatidylglycerol <=> Cardiolipin + Glycerol (R07390, EC 2.7.8.-). Catalysed by cardiolipin synthase A/B: clsB (KUIN1_32370), clsA (KUIN1_51460).
- Phosphatidylglycerol => Cardiolipin. Phosphatidylglycerol + Phosphatidylethanolamine <=> Cardiolipin + Ethanolamine (R11062, EC 2.7.8.-). Catalysed by cardiolipin synthase C: KUIN1_02300.
- CDP-diacylglycerol => Phosphatidylcholine. CDP-diacylglycerol + Choline <=> CMP + Phosphatidylcholine (R05794, EC 2.7.8.24). Catalysed by phosphatidylcholine synthase: KUIN1_08830.

Name of this pathway: Glycerophospholipid metabolism - Pseudomonas sp. KUIN-1
KEGG pathway psku00564
Class: Metabolism > Lipid metabolism

Modules complete in this genome
- Phosphatidylethanolamine (PE) biosynthesis, PA => PS => PE (M00093)
